A KEGG organism pathway
Organism: Vibrio cholerae O1 El Tor N16961 (Prokaryotes > Bacteria > other Gammaproteobacteria > Vibrio)
Projected from a reference pathway through KEGG orthologs, so not all of it need apply to this organism.

[Reaction sequence 1 (genes listed for only part of it)]
1) Nitrate => Nitrite. Nitrite + Acceptor + H2O <=> Nitrate + Reduced acceptor (R00798, EC 1.7.99.-). Catalysed by nitrate reductase (cytochrome): VC_A0678; nitrate reductase (cytochrome), electron transfer subunit: VC_A0679. Alternatively: 2 Ferrocytochrome + Nitrate <=> 2 Ferricytochrome + Nitrite + H2O (R03071, EC 1.9.6.1). Catalysed by nitrate reductase (cytochrome): VC_A0678.
2) Nitrite => Ammonia. Reaction R00787 or R05712. No gene is listed for this step.

[Further reactions]
  Ammonia => L-Glutamine. ATP + L-Glutamate + Ammonia <=> ADP + Orthophosphate + L-Glutamine (R00253, EC 6.3.1.2). Catalysed by glutamine synthetase: VC_2746.
  L-Glutamate <=> Ammonia. L-Glutamate + NAD+ + H2O <=> 2-Oxoglutarate + Ammonia + NADH + H+ (R00243, EC 1.4.1.2). Catalysed by glutamate dehydrogenase: VC_1492.
  L-Glutamate <=> Ammonia. L-Glutamate + NADP+ + H2O <=> 2-Oxoglutarate + Ammonia + NADPH + H+ (R00248, EC 1.4.1.13). Catalysed by glutamate synthase (NADPH) large chain: VC_2373, VC_2376; glutamate synthase (NADPH) small chain: VC_2374, VC_2377.
  L-Glutamine => L-Glutamate. 2 L-Glutamate + NADP+ <=> L-Glutamine + 2-Oxoglutarate + NADPH + H+ (R00114, EC 1.4.1.13). Catalysed by glutamate synthase (NADPH) large chain: VC_2373, VC_2376; glutamate synthase (NADPH) small chain: VC_2374, VC_2377.
  CO2 => HCO3-. HCO3- + H+ <=> CO2 + H2O (R10092, EC 4.2.1.1). Catalysed by carbonic anhydrase: VC_0586; carbonic anhydrase: VC_A0274.

The pathway described above: Nitrogen metabolism - Vibrio cholerae O1 El Tor N16961
KEGG pathway vch00910
Class: Metabolism > Energy metabolism
